Pentose phosphate pathway - Exiguobacterium sp. Helios
KEGG pathway exh00030
Organism: Exiguobacterium sp. Helios (Prokaryotes > Bacteria > Bacilli > Exiguobacterium)
Genes are placed on KEGG's reference pathway by orthology. The organism may not use every step.
Only part of this genome's gene assignments is listed here.
Class: Metabolism > Carbohydrate metabolism

Formaldehyde assimilation, ribulose monophosphate pathway (module M00345, complete in this genome)
1) D-Ribulose 5-phosphate + Formaldehyde <=> D-arabino-Hex-3-ulose 6-phosphate (R05338, EC 4.1.2.43). Catalysed by 3-hexulose-6-phosphate synthase: hxlA (HNY42_13610).
2) D-arabino-Hex-3-ulose 6-phosphate <=> D-Fructose 6-phosphate (R05339, EC 5.3.1.27). Catalysed by 6-phospho-3-hexuloisomerase: hxlB (HNY42_13605).
3) D-Fructose 6-phosphate => D-Fructose 1,6-bisphosphate. ATP + D-Fructose 6-phosphate <=> ADP + D-Fructose 1,6-bisphosphate (R00756, EC 2.7.1.11). Catalysed by 6-phosphofructokinase 1: pfkA (HNY42_12830).
4) D-Fructose 1,6-bisphosphate <=> D-Glyceraldehyde 3-phosphate. D-Fructose 1,6-bisphosphate <=> Glycerone phosphate + D-Glyceraldehyde 3-phosphate (R01068, EC 4.1.2.13). Catalysed by fructose-bisphosphate aldolase, class II: fba (HNY42_15335).

Pentose phosphate pathway, non-oxidative phase, fructose-6P => ribose-5P (module M00007, complete in this genome)
1) D-Fructose 6-phosphate + D-Glyceraldehyde 3-phosphate <=> D-Erythrose 4-phosphate + D-Xylulose 5-phosphate (R01067, EC 2.2.1.1). Catalysed by transketolase: tkt (HNY42_07055).
2) D-Erythrose 4-phosphate + D-Fructose 6-phosphate <=> Sedoheptulose 7-phosphate + D-Glyceraldehyde 3-phosphate. Sedoheptulose 7-phosphate + D-Glyceraldehyde 3-phosphate <=> D-Erythrose 4-phosphate + D-Fructose 6-phosphate (R08575, EC 2.2.1.2). Catalysed by transaldolase: fsa (HNY42_15330).
3) Sedoheptulose 7-phosphate + D-Glyceraldehyde 3-phosphate <=> D-Ribose 5-phosphate + D-Xylulose 5-phosphate (R01641, EC 2.2.1.1). Catalysed by transketolase: tkt.
4) D-Xylulose 5-phosphate <=> D-Ribulose 5-phosphate. Reaction R01529.
5) D-Ribulose 5-phosphate <=> D-Ribose 5-phosphate. D-Ribose 5-phosphate <=> D-Ribulose 5-phosphate (R01056, EC 5.3.1.6). Catalysed by ribose 5-phosphate isomerase A: rpiA (HNY42_07385); ribose 5-phosphate isomerase B: rpiB (HNY42_15160).

Pentose phosphate pathway (Pentose phosphate cycle) (module M00004, partly present)
1) beta-D-Glucose 6-phosphate => D-Glucono-1,5-lactone 6-phosphate. Reaction R02736 or R10907.
2) D-Glucono-1,5-lactone 6-phosphate => 6-Phospho-D-gluconate. Reaction R02035.
3) 6-Phospho-D-gluconate => D-Ribulose 5-phosphate. 6-Phospho-D-gluconate + NADP+ <=> D-Ribulose 5-phosphate + CO2 + NADPH + H+ (R01528, EC 1.1.1.44). Catalysed by 6-phosphogluconate dehydrogenase: gnd (HNY42_01015). Alternatively: 6-Phospho-D-gluconate + NAD+ <=> D-Ribulose 5-phosphate + CO2 + NADH + H+ (R10221, EC 1.1.1.343). Catalysed by 6-phosphogluconate dehydrogenase: gnd.
4) D-Ribulose 5-phosphate <=> D-Xylulose 5-phosphate. Reaction R01529.
5) From the product of step 3: D-Ribulose 5-phosphate <=> D-Ribose 5-phosphate. Reaction R01056 (rpiA, rpiB), as in step 5 of module M00007.
6) D-Ribose 5-phosphate + D-Xylulose 5-phosphate <=> Sedoheptulose 7-phosphate + D-Glyceraldehyde 3-phosphate. Reaction R01641 (tkt), as in step 3 of module M00007.
7) Sedoheptulose 7-phosphate + D-Glyceraldehyde 3-phosphate <=> D-Erythrose 4-phosphate + D-Fructose 6-phosphate. Reaction R08575 (fsa), as in step 2 of module M00007.
8) D-Erythrose 4-phosphate + D-Xylulose 5-phosphate <=> D-Fructose 6-phosphate + D-Glyceraldehyde 3-phosphate. Reaction R01067 (tkt), as in step 1 of module M00007.
9) D-Fructose 6-phosphate <=> alpha-D-Glucose 6-phosphate. Reaction R13199.
10) alpha-D-Glucose 6-phosphate <=> beta-D-Glucose 6-phosphate. Reaction R02739.

Further reactions
  D-Fructose 1,6-bisphosphate => D-Fructose 6-phosphate. D-Fructose 1,6-bisphosphate + H2O <=> D-Fructose 6-phosphate + Orthophosphate (R00762, EC 3.1.3.11). Catalysed by fructose-1,6-bisphosphatase II: glpX (HNY42_13380), glpX (HNY42_15320).
  D-Gluconic acid => 6-Phospho-D-gluconate. ATP + D-Gluconic acid <=> ADP + 6-Phospho-D-gluconate (R01737, EC 2.7.1.12). Catalysed by gluconokinase: gntK (HNY42_01005).
  D-Ribose <=> D-Ribose 5-phosphate. ATP + D-Ribose <=> ADP + D-Ribose 5-phosphate (R01051, EC 2.7.1.15). Catalysed by ribokinase: rbsK (HNY42_13675).
  alpha-D-Ribose 1-phosphate <=> D-Ribose 5-phosphate (R01057, EC 5.4.2.7). Catalysed by phosphopentomutase: deoB (HNY42_06570).
  2-Deoxy-D-ribose 1-phosphate <=> 2-Deoxy-D-ribose 5-phosphate (R02749, EC 5.4.2.7). Catalysed by phosphopentomutase: deoB.
  2-Deoxy-D-ribose 5-phosphate <=> D-Glyceraldehyde 3-phosphate. 2-Deoxy-D-ribose 5-phosphate <=> D-Glyceraldehyde 3-phosphate + Acetaldehyde (R01066, EC 4.1.2.4). Catalysed by deoxyribose-phosphate aldolase: deoC (HNY42_05525).
  Deoxyribose <=> 2-Deoxy-D-ribose 5-phosphate. 2-Deoxy-D-ribose 5-phosphate + ADP <=> Deoxyribose + ATP (R02750, EC 2.7.1.15). Catalysed by ribokinase: rbsK.

Modules complete in this genome
  Formaldehyde assimilation, ribulose monophosphate pathway (M00345)
  Pentose phosphate pathway, non-oxidative phase, fructose-6P => ribose-5P (M00007)
  Pentose phosphate pathway, archaea, fructose-6P => ribose-5P (M00580)
